Flavobacterium_sp__A33_bc77__testmultiplegenomes_RAST_fbamodel_SEED_model (TheMEMOLab/SalmonMicrobialGenomeAtlas_SMGA): Reactions with no subsystem (part 1 of 2)
Organism: Flavobacterium sp.
274 reactions and 206 genes.

reaction | equation | compartment | EC | gene rule | PMID
NADH dehydrogenase (menaquinone-8 & 0 protons) | NADH + H+ + Menaquinone 8 → NAD + Menaquinol 8 | cytosol_0 | 1.6.5.3 | Flavobacterium_sp._A33_bc77__testmultiplegenomes.RAST.CDS.1554 or Flavobacterium_sp._A33_bc77__testmultiplegenomes.RAST.CDS.543 | -
Malate dehydrogenase (menaquinone 8 as acceptor) | L-Malate + Menaquinone 8 → Oxaloacetate + Menaquinol 8 | cytosol_0 | 1.1.99.16 | Flavobacterium_sp._A33_bc77__testmultiplegenomes.RAST.CDS.1395 | -
D glucose 6 phosphate aldose ketose isomerase | D-glucose-6-phosphate ⇌ D-fructose-6-phosphate | cytosol_0 | 5.3.1.9 | Flavobacterium_sp._A33_bc77__testmultiplegenomes.RAST.CDS.2448 or Flavobacterium_sp._A33_bc77__testmultiplegenomes.RAST.CDS.2355 | -
D mannose 6 phosphate aldose ketose isomerase | D-mannose-6-phosphate ⇌ D-fructose-6-phosphate | cytosol_0 | 5.3.1.8 | Flavobacterium_sp._A33_bc77__testmultiplegenomes.RAST.CDS.272 or Flavobacterium_sp._A33_bc77__testmultiplegenomes.RAST.CDS.3323 | -
3-Hydroxy-2-methylpropanoate:NAD+ oxidoreductase | NAD + 3-Hydroxyisobutyrate ⇌ NADH + H+ + 3-Oxo-2-methylpropanoate | cytosol_0 | 1.1.1.31 | Flavobacterium_sp._A33_bc77__testmultiplegenomes.RAST.CDS.1111 or Flavobacterium_sp._A33_bc77__testmultiplegenomes.RAST.CDS.1138 | -
Dihydrolipoamide:NAD+ oxidoreductase | NAD + Dihydrolipoamide ⇌ NADH + H+ + Lipoamide | cytosol_0 | 1.8.1.4 | (Flavobacterium_sp._A33_bc77__testmultiplegenomes.RAST.CDS.1062 or Flavobacterium_sp._A33_bc77__testmultiplegenomes.RAST.CDS.1495 or Flavobacterium_sp._A33_bc77__testmultiplegenomes.RAST.CDS.1496) or Flavobacterium_sp._A33_bc77__testmultiplegenomes.RAST.CDS.1495 | -
protein dithiol NADP plus oxidoreductase | NADP + Protein dithiol ⇌ NADPH + H+ + Protein disulfide | cytosol_0 | 1.8.1.8 | Flavobacterium_sp._A33_bc77__testmultiplegenomes.RAST.CDS.1054 | -
palmitoyl-lipoteichoic acid synthesis (n=24), linked, glucose substituted | 24 UDP-glucose + Palmitoyllipoteichoic acid (n=24), linked, unsubstituted ⇌ 24 UDP + Palmitoyllipoteichoic acid (n=24), linked, glucose substituted | cytosol_0 | 2.4.1.52 | Flavobacterium_sp._A33_bc77__testmultiplegenomes.RAST.CDS.2503 | -
FACOAL160(ISO) | ATP + CoA + fa6 → PPi + AMP + fa6coa | cytosol_0 | 6.2.1.3 | Flavobacterium_sp._A33_bc77__testmultiplegenomes.RAST.CDS.3544 or Flavobacterium_sp._A33_bc77__testmultiplegenomes.RAST.CDS.3763 | -
isohexadecanoyl-1-acylglycerol-3-phosphate O-acyltransferase | fa6coa + 1-isohexadecanoyl-sn-glycerol 3-phosphate → CoA + H+ + 1,2-diisohexadecanoyl-sn-glycerol 3-phosphate | cytosol_0 | 2.3.1.51 | Flavobacterium_sp._A33_bc77__testmultiplegenomes.RAST.CDS.2203 | -
isohexadecanoyl-phosphatidate cytidylyltransferase | CTP + 1,2-diisohexadecanoyl-sn-glycerol 3-phosphate → PPi + H+ + CDP-1,2-diisohexadecanoylglycerol | cytosol_0 | 2.7.7.41 | Flavobacterium_sp._A33_bc77__testmultiplegenomes.RAST.CDS.1360 | -
isohexadecanoyl-CDPdiacylglycerol-serine O-phosphatidyltransferase | L-Serine + CDP-1,2-diisohexadecanoylglycerol → CMP + 2 H+ + Diisohexadecanoylphosphatidylserine | cytosol_0 | 2.7.8.8 | Flavobacterium_sp._A33_bc77__testmultiplegenomes.RAST.CDS.3308 | -
isohexadecanoyl-phosphatidylserine decarboxylase | 2 H+ + Diisohexadecanoylphosphatidylserine → CO2 + Diisohexadecanoylphosphatidylethanolamine | cytosol_0 | 4.1.1.65 | Flavobacterium_sp._A33_bc77__testmultiplegenomes.RAST.CDS.1361 | -
Acyl carrier protein acetyltransferase | CoA + Myristoyl-ACP ⇌ Myristoyl-CoA + ACP | cytosol_0 | - | Flavobacterium_sp._A33_bc77__testmultiplegenomes.RAST.CDS.2002 | -
myristoyl-1-acylglycerol-3-phosphate O-acyltransferase | H+ + Myristoyl-CoA + 1-tetradecanoyl-sn-glycerol 3-phosphate → CoA + 1,2-ditetradecanoyl-sn-glycerol 3-phosphate | cytosol_0 | 2.3.1.51 | Flavobacterium_sp._A33_bc77__testmultiplegenomes.RAST.CDS.2203 | -
CDP-diacylglycerol synthetase (n-C14:0) | CTP + 1,2-ditetradecanoyl-sn-glycerol 3-phosphate → PPi + H+ + CDP-1,2-ditetradecanoylglycerol | cytosol_0 | 2.7.7.41 | Flavobacterium_sp._A33_bc77__testmultiplegenomes.RAST.CDS.1360 | -
Phosphatidylserine syntase (n-C14:0) | L-Serine + CDP-1,2-ditetradecanoylglycerol → CMP + 2 H+ + phosphatidylserine ditetradecanoyl | cytosol_0 | 2.7.8.8 | Flavobacterium_sp._A33_bc77__testmultiplegenomes.RAST.CDS.3308 | -
Phosphatidylserine decarboxylase (n-C14:0) | 2 H+ + phosphatidylserine ditetradecanoyl → CO2 + phosphatidylethanolamine ditetradecanoyl | cytosol_0 | 4.1.1.65 | Flavobacterium_sp._A33_bc77__testmultiplegenomes.RAST.CDS.1361 | -
stearyl-ACP:[acyl-carrier-protein] transferase | CoA + H+ + Octodecanoyl-ACP ⇌ strcoa + ACP | cytosol_0 | 2.3.1.3 | Flavobacterium_sp._A33_bc77__testmultiplegenomes.RAST.CDS.2002 | -
stearoyl-1-acylglycerol-3-phosphate O-acyltransferase | H+ + strcoa + 1-octadecanoyl-sn-glycerol 3-phosphate → CoA + 1,2-dioctadecanoyl-sn-glycerol 3-phosphate | cytosol_0 | 2.3.1.51 | Flavobacterium_sp._A33_bc77__testmultiplegenomes.RAST.CDS.2203 | -
Phospholipase A1 (phosphatidate, n-C18:0) (periplasm) | H2O + 1,2-dioctadecanoyl-sn-glycerol 3-phosphate ⇌ H+ + ocdca + 2-octadecanoyl-sn-glycerol 3-phosphate | cytosol_0 | 3.1.1.32 | Flavobacterium_sp._A33_bc77__testmultiplegenomes.RAST.CDS.1997 | -
Lysophospholipase L2 (2-acylglycerophosphotidate, n-C18:0) | H2O + 2-octadecanoyl-sn-glycerol 3-phosphate ⇌ 2 H+ + Glycerol-3-phosphate + ocdca | cytosol_0 | 3.1.1.5 | Flavobacterium_sp._A33_bc77__testmultiplegenomes.RAST.CDS.975 | -
Lysophospholipase L2 (2-acylglycerophosphotidate, n-C12:0) | H2O + 2-dodecanoyl-sn-glycerol 3-phosphate ⇌ 2 H+ + Glycerol-3-phosphate + ddca | cytosol_0 | 3.1.1.5 | Flavobacterium_sp._A33_bc77__testmultiplegenomes.RAST.CDS.975 | -
Lysophospholipase L1 (2-acylglycerophosphotidate, n-C12:0) (periplasm) | H2O + 1-dodecanoyl-sn-glycerol 3-phosphate ⇌ H+ + Glycerol-3-phosphate + ddca | cytosol_0 | 3.1.1.5 | Flavobacterium_sp._A33_bc77__testmultiplegenomes.RAST.CDS.975 | -
Lysophospholipase L2 (2-acylglycerophosphotidate, n-C18:1) | H2O + 2-octadec-11-enoyl-sn-glycerol 3-phosphate ⇌ 2 H+ + Glycerol-3-phosphate + octadecenoate | cytosol_0 | 3.1.1.5 | Flavobacterium_sp._A33_bc77__testmultiplegenomes.RAST.CDS.975 | -
Lysophospholipase L1 (2-acylglycerophosphotidate, n-C18:1) (periplasm) | H2O + 1-octadec-11-enoyl-sn-glycerol 3-phosphate ⇌ 2 H+ + Glycerol-3-phosphate + octadecenoate | cytosol_0 | 3.1.1.5 | Flavobacterium_sp._A33_bc77__testmultiplegenomes.RAST.CDS.975 | -
Lysophospholipase L1 (2-acylglycerophosphotidate, n-C16:0) (periplasm) | H2O + 1-hexadecanoyl-sn-glycerol 3-phosphate ⇌ 2 H+ + Glycerol-3-phosphate + Palmitate | cytosol_0 | 3.1.1.5 | Flavobacterium_sp._A33_bc77__testmultiplegenomes.RAST.CDS.975 | -
Lysophospholipase L1 (2-acylglycerophosphotidate, n-C18:0) (periplasm) | H2O + 1-octadecanoyl-sn-glycerol 3-phosphate ⇌ H+ + Glycerol-3-phosphate + ocdca | cytosol_0 | 3.1.1.5 | Flavobacterium_sp._A33_bc77__testmultiplegenomes.RAST.CDS.975 | -
Lysophospholipase L2 (2-acylglycerophosphotidate, n-C16:1) | H2O + 2-hexadec-9-enoyl-sn-glycerol 3-phosphate ⇌ 2 H+ + Glycerol-3-phosphate + hexadecenoate | cytosol_0 | 3.1.1.5 | Flavobacterium_sp._A33_bc77__testmultiplegenomes.RAST.CDS.975 | -
glycerol-3-phosphate acyltransferase (C12:0) | Glycerol-3-phosphate + Dodecanoyl-ACP → ACP + 1-dodecanoyl-sn-glycerol 3-phosphate | cytosol_0 | 2.3.1.15 | Flavobacterium_sp._A33_bc77__testmultiplegenomes.RAST.CDS.2343 or Flavobacterium_sp._A33_bc77__testmultiplegenomes.RAST.CDS.653 | -
acyl-[acyl-carrier-protein] synthetase  (n-C16:1) | ATP + ACP + hexadecenoate → PPi + AMP + 2 H+ + Hexadecenoyl-ACP | cytosol_0 | 6.2.1.20 | Flavobacterium_sp._A33_bc77__testmultiplegenomes.RAST.CDS.653 or Flavobacterium_sp._A33_bc77__testmultiplegenomes.RAST.CDS.2343 | -
1-hexadec-7-enoyl-sn-glycerol 3-phosphate O-acyltransferase (n-C16:1) | H+ + Hexadecenoyl-ACP + 1-hexadec-9-enoyl-sn-glycerol 3-phosphate → ACP + 1,2-dihexadec-9-enoyl-sn-glycerol 3-phosphate | cytosol_0 | 2.3.1.51 | Flavobacterium_sp._A33_bc77__testmultiplegenomes.RAST.CDS.2203 | -
laurate acyl carrier protein ligase | ATP + ddca + ACP → PPi + AMP + H+ + Dodecanoyl-ACP | cytosol_0 | 6.2.1.20 | Flavobacterium_sp._A33_bc77__testmultiplegenomes.RAST.CDS.2343 or Flavobacterium_sp._A33_bc77__testmultiplegenomes.RAST.CDS.653 | -
1-tetradecanoyl-sn-glycerol 3-phosphate O-acyltransferase (n-C12:0) | H+ + Dodecanoyl-ACP + 1-dodecanoyl-sn-glycerol 3-phosphate → ACP + 1,2-didodecanoyl-sn-glycerol 3-phosphate | cytosol_0 | 2.3.1.51 | Flavobacterium_sp._A33_bc77__testmultiplegenomes.RAST.CDS.2203 | -
acyl-[acyl-carrier-protein] synthetase  (n-C14:1) | ATP + ACP + tetradecenoate → PPi + AMP + 2 H+ + Tetradecenoyl-ACP | cytosol_0 | 6.2.1.20 | Flavobacterium_sp._A33_bc77__testmultiplegenomes.RAST.CDS.2343 or Flavobacterium_sp._A33_bc77__testmultiplegenomes.RAST.CDS.653 | -
1-tetradec-7-enoyl-sn-glycerol 3-phosphate O-acyltransferase (n-C14:1) | H+ + Tetradecenoyl-ACP + 1-tetradec-7-enoyl-sn-glycerol 3-phosphate → ACP + 1,2-ditetradec-7-enoyl-sn-glycerol 3-phosphate | cytosol_0 | 2.3.1.51 | Flavobacterium_sp._A33_bc77__testmultiplegenomes.RAST.CDS.2203 | -
GramNegativeBiomass auto biomass | 0.00280616 NAD + 0.00280616 Riboflavin + 0.50987 Glycine + 0.219088 L-Glutamate + DNA replication + 0.120677 L-Tyrosine + 0.00280616 Calomide + 0.00280616 Sulfate + 0.00280616 Mg + 0.00280616 Putrescine + 0.0213753 TTP + 0.0106716 dGTP + 0.0106716 dCTP + 0.285438 L-Lysine + 0.00280616 Tetrahydrofolate + 0.00280616 Ubiquinone-8 + 35.5403 H2O + 0.00280616 ACP + Protein biosynthesis + 0.184355 L-Proline + 0.00280616 FMN + 0.135407 GTP + 0.0311453 Phosphatidylglycerol dioctadecanoyl + 0.00280616 10-Formyltetrahydrofolate + 0.427934 L-Alanine + 0.00280616 Co2+ + 0.00280616 UDP-N-acetylglucosamine + 0.00280616 GSH + 0.00280616 FAD + 0.00280616 5-Methyltetrahydrofolate + RNA transcription + 0.00280616 BIOT + 0.00280616 Cu2+ + 0.00280616 Siroheme + 0.00280616 Fe2+ + 0.375389 L-Leucine + 0.241799 L-Isoleucine + 0.127801 L-Methionine + 0.219088 L-Glutamine + 0.0311453 Stearoylcardiolipin (B. subtilis) + 0.0792636 L-Histidine + 0.00280616 fe3 + 0.00280616 Menaquinone 8 + 0.00280616 NADP + 0.154519 L-Phenylalanine + 0.0472019 L-Tryptophan + 0.00280616 TPP + 0.179456 L-Serine + 0.352233 L-Valine + 0.00280616 Ca2+ + 0.0250106 core oligosaccharide lipid A + 0.00280616 CoA + 0.00280616 Heme + 0.00280616 Spermidine + 0.0761465 L-Cysteine + 0.200831 L-Aspartate + 0.00280616 K+ + 0.00280616 S-Adenosyl-L-methionine + 0.0250106 Bactoprenyl diphosphate + 0.211073 L-Threonine + 0.00280616 Cl- + 0.0908319 UTP + 0.0213753 dATP + 0.0311453 phosphatidylethanolamine dioctadecanoyl + 0.00280616 Pyridoxal phosphate + 0.0841036 CTP + 0.246697 L-Arginine + 0.00280616 2-Demethylmenaquinone 8 + 0.00280616 Zn2+ + 0.00280616 Mn2+ + 0.200831 L-Asparagine + 0.0250106 Peptidoglycan polymer (n subunits) + 40.1102 ATP → Biomass + 0.0250106 Peptidoglycan polymer (n-1 subunits) + 39.9972 Phosphate + 40 ADP + 40 H+ + 0.484612 PPi + 0.00280616 Cobinamide + 0.00280616 apo-ACP + 0.00280616 Dimethylbenzimidazole | cytosol_0 | - | - | -
Peptidoglycan subunit synthesis | Undecaprenyl-diphospho-N-acetylmuramoyl--N-acetylglucosamine-L-ala-D-glu-meso-2-6-diaminopimeloyl-D-ala-D-ala + Peptidoglycan polymer (n-1 subunits) ⇌ Bactoprenyl diphosphate + Peptidoglycan polymer (n subunits) | cytosol_0 | - | Flavobacterium_sp._A33_bc77__testmultiplegenomes.RAST.CDS.2174 | -
CDP-diacylglycerol synthetase (n-C14:1) | CTP + 1,2-ditetradec-7-enoyl-sn-glycerol 3-phosphate → PPi + H+ + CDP-1,2-ditetradec-7-enoylglycerol | cytosol_0 | 2.7.7.41 | Flavobacterium_sp._A33_bc77__testmultiplegenomes.RAST.CDS.1360 | -
Phosphatidylserine syntase (n-C14:1) | L-Serine + CDP-1,2-ditetradec-7-enoylglycerol → CMP + 2 H+ + phosphatidylserine ditetradec-7-enoyl | cytosol_0 | 2.7.8.8 | Flavobacterium_sp._A33_bc77__testmultiplegenomes.RAST.CDS.3308 | -
Phosphatidylserine decarboxylase (n-C14:1) | 2 H+ + phosphatidylserine ditetradec-7-enoyl → CO2 + phosphatidylethanolamine ditetradec-7-enoyl | cytosol_0 | 4.1.1.65 | Flavobacterium_sp._A33_bc77__testmultiplegenomes.RAST.CDS.1361 | -
glycerol-3-phosphate acyltransferase (C14:1) | 2 H+ + Glycerol-3-phosphate + Tetradecenoyl-ACP → ACP + 1-tetradec-7-enoyl-sn-glycerol 3-phosphate | cytosol_0 | 2.3.1.15 | Flavobacterium_sp._A33_bc77__testmultiplegenomes.RAST.CDS.2343 or Flavobacterium_sp._A33_bc77__testmultiplegenomes.RAST.CDS.653 | -
Lysophospholipase L1 (2-acylglycerophosphotidate, n-C14:1) (periplasm) | H2O + 1-tetradec-7-enoyl-sn-glycerol 3-phosphate → 2 H+ + Glycerol-3-phosphate + tetradecenoate | cytosol_0 | 3.1.1.5 | Flavobacterium_sp._A33_bc77__testmultiplegenomes.RAST.CDS.975 | -
Lysophospholipase L2 (2-acylglycerophosphotidate, n-C16:0) | H2O + 2-hexadecanoyl-sn-glycerol 3-phosphate ⇌ 2 H+ + Glycerol-3-phosphate + Palmitate | cytosol_0 | 3.1.1.5 | Flavobacterium_sp._A33_bc77__testmultiplegenomes.RAST.CDS.975 | -
Lysophospholipase L2 (2-acylglycerophosphotidate, n-C14:0) | H2O + 2-tetradecanoyl-sn-glycerol 3-phosphate ⇌ 2 H+ + Glycerol-3-phosphate + Myristic acid | cytosol_0 | 3.1.1.5 | Flavobacterium_sp._A33_bc77__testmultiplegenomes.RAST.CDS.975 | -
Glycerophosphodiester phosphodiesterase (Glycerophosphoserine) | H2O + Glycerophosphoserine ⇌ L-Serine + H+ + Glycerol-3-phosphate | cytosol_0 | 3.1.4.46 | Flavobacterium_sp._A33_bc77__testmultiplegenomes.RAST.CDS.3428 or Flavobacterium_sp._A33_bc77__testmultiplegenomes.RAST.CDS.2932 | -
isotetradecanoyl-CDPdiacylglycerol-serine O-phosphatidyltransferase | L-Serine + CDP-1,2-diisotetradecanoylglycerol → CMP + 2 H+ + Diisotetradecanoylphosphatidylserine | cytosol_0 | 2.7.8.8 | Flavobacterium_sp._A33_bc77__testmultiplegenomes.RAST.CDS.3308 | -
isotetradecanoyl-phosphatidylserine decarboxylase | 2 H+ + Diisotetradecanoylphosphatidylserine → CO2 + Diisotetradecanoylphosphatidylethanolamine | cytosol_0 | 4.1.1.65 | Flavobacterium_sp._A33_bc77__testmultiplegenomes.RAST.CDS.1361 | -
L-Serine hydro-lyase (adding homocysteine) | L-Serine + Homocysteine ⇌ H2O + Cystathionine | cytosol_0 | 4.2.1.22 | Flavobacterium_sp._A33_bc77__testmultiplegenomes.RAST.CDS.1795 or Flavobacterium_sp._A33_bc77__testmultiplegenomes.RAST.CDS.1327 | -
Phosphatidylserine syntase (n-C16:1) | L-Serine + CDP-1,2-dihexadec-9-enoylglycerol → CMP + 2 H+ + phosphatidylserine dihexadec-9-enoyl | cytosol_0 | 2.7.8.8 | Flavobacterium_sp._A33_bc77__testmultiplegenomes.RAST.CDS.3308 | -
Phosphatidylserine decarboxylase (n-C16:1) | 2 H+ + phosphatidylserine dihexadec-9-enoyl → CO2 + phosphatidylethanolamine dihexadec-9enoyl | cytosol_0 | 4.1.1.65 | Flavobacterium_sp._A33_bc77__testmultiplegenomes.RAST.CDS.1361 | -
anteisopentadecanoyl-CDPdiacylglycerol-serine O-phosphatidyltransferase | L-Serine + CDP-1,2-dianteisopentadecanoylglycerol → CMP + 2 H+ + Dianteisopentadecanoylphosphatidylserine | cytosol_0 | 2.7.8.8 | Flavobacterium_sp._A33_bc77__testmultiplegenomes.RAST.CDS.3308 | -
anteisopentadecanoyl-phosphatidylserine decarboxylase | 2 H+ + Dianteisopentadecanoylphosphatidylserine → CO2 + Dianteisopentadecanoylphosphatidylethanolamine | cytosol_0 | 4.1.1.65 | Flavobacterium_sp._A33_bc77__testmultiplegenomes.RAST.CDS.1361 | -
anteisoheptadecanoyl-CDPdiacylglycerol-serine O-phosphatidyltransferase | L-Serine + CDP-1,2-dianteisoheptadecanoylglycerol → CMP + 2 H+ + Dianteisoheptadecanoylphosphatidylserine | cytosol_0 | 2.7.8.8 | Flavobacterium_sp._A33_bc77__testmultiplegenomes.RAST.CDS.3308 | -
anteisoheptadecanoyl-phosphatidylserine decarboxylase | 2 H+ + Dianteisoheptadecanoylphosphatidylserine → CO2 + Dianteisoheptadecanoylphosphatidylethanolamine | cytosol_0 | 4.1.1.65 | Flavobacterium_sp._A33_bc77__testmultiplegenomes.RAST.CDS.1361 | -
Phosphatidylserine syntase (n-C18:0) | L-Serine + CDP-1,2-dioctadecanoylglycerol → CMP + 2 H+ + phosphatidylserine dioctadecanoyl | cytosol_0 | 2.7.8.8 | Flavobacterium_sp._A33_bc77__testmultiplegenomes.RAST.CDS.3308 | -
Phosphatidylserine decarboxylase (n-C18:0) | 2 H+ + phosphatidylserine dioctadecanoyl → CO2 + phosphatidylethanolamine dioctadecanoyl | cytosol_0 | 4.1.1.65 | Flavobacterium_sp._A33_bc77__testmultiplegenomes.RAST.CDS.1361 | -
Phosphatidylserine syntase (n-C12:0) | L-Serine + CDP-1,2-didodecanoylglycerol → CMP + 2 H+ + phosphatidylserine didodecanoyl | cytosol_0 | 2.7.8.8 | Flavobacterium_sp._A33_bc77__testmultiplegenomes.RAST.CDS.3308 | -
Phosphatidylserine decarboxylase (n-C12:0) | 2 H+ + phosphatidylserine didodecanoyl → CO2 + phosphatidylethanolamine didodecanoyl | cytosol_0 | 4.1.1.65 | Flavobacterium_sp._A33_bc77__testmultiplegenomes.RAST.CDS.1361 | -
isopentadecanoyl-CDPdiacylglycerol-serine O-phosphatidyltransferase | L-Serine + CDP-1,2-diisopentadecanoylglycerol → CMP + 2 H+ + Diisopentadecanoylphosphatidylserine | cytosol_0 | 2.7.8.8 | Flavobacterium_sp._A33_bc77__testmultiplegenomes.RAST.CDS.3308 | -
isopentadecanoyl-phosphatidylserine decarboxylase | 2 H+ + Diisopentadecanoylphosphatidylserine → CO2 + Diisopentadecanoylphosphatidylethanolamine | cytosol_0 | 4.1.1.65 | Flavobacterium_sp._A33_bc77__testmultiplegenomes.RAST.CDS.1361 | -
isoheptadecanoyl-CDPdiacylglycerol-serine O-phosphatidyltransferase | L-Serine + CDP-1,2-diisoheptadecanoylglycerol → CMP + 2 H+ + Diisoheptadecanoylphosphatidylserine | cytosol_0 | 2.7.8.8 | Flavobacterium_sp._A33_bc77__testmultiplegenomes.RAST.CDS.3308 | -
isoheptadecanoyl-phosphatidylserine decarboxylase | 2 H+ + Diisoheptadecanoylphosphatidylserine → CO2 + Diisoheptadecanoylphosphatidylethanolamine | cytosol_0 | 4.1.1.65 | Flavobacterium_sp._A33_bc77__testmultiplegenomes.RAST.CDS.1361 | -
Phosphatidylserine syntase (n-C18:1) | L-Serine + CDP-1,2-dioctadec-11-enoylglycerol → CMP + 2 H+ + phosphatidylserine dioctadec-11-enoyl | cytosol_0 | 2.7.8.8 | Flavobacterium_sp._A33_bc77__testmultiplegenomes.RAST.CDS.3308 | -
Phosphatidylserine decarboxylase (n-C18:1) | 2 H+ + phosphatidylserine dioctadec-11-enoyl → CO2 + phosphatidylethanolamine dioctadec-11-enoyl | cytosol_0 | 4.1.1.65 | Flavobacterium_sp._A33_bc77__testmultiplegenomes.RAST.CDS.1361 | -
Phosphatidylserine syntase (n-C16:0) | L-Serine + CDP-1,2-dihexadecanoylglycerol → CMP + 2 H+ + phosphatidylserine dihexadecanoyl | cytosol_0 | 2.7.8.8 | Flavobacterium_sp._A33_bc77__testmultiplegenomes.RAST.CDS.3308 | -
Phosphatidylserine decarboxylase (n-C16:0) | 2 H+ + phosphatidylserine dihexadecanoyl → CO2 + phosphatidylethanolamine dihexadecanoyl | cytosol_0 | 4.1.1.65 | Flavobacterium_sp._A33_bc77__testmultiplegenomes.RAST.CDS.1361 | -
glycerol-3-phosphate acyltransferase (C16:0) | 2 H+ + Glycerol-3-phosphate + Palmitoyl-ACP → ACP + 1-hexadecanoyl-sn-glycerol 3-phosphate | cytosol_0 | 2.3.1.15 | Flavobacterium_sp._A33_bc77__testmultiplegenomes.RAST.CDS.2343 or Flavobacterium_sp._A33_bc77__testmultiplegenomes.RAST.CDS.653 | -
1-hexadecanoyl-sn-glycerol 3-phosphate O-acyltransferase (n-C16:0) | H+ + Palmitoyl-ACP + 1-hexadecanoyl-sn-glycerol 3-phosphate → ACP + 1,2-dihexadecanoyl-sn-glycerol 3-phosphate | cytosol_0 | 2.3.1.51 | Flavobacterium_sp._A33_bc77__testmultiplegenomes.RAST.CDS.2203 | -
CDP-diacylglycerol synthetase (n-C16:0) | CTP + 1,2-dihexadecanoyl-sn-glycerol 3-phosphate → PPi + H+ + CDP-1,2-dihexadecanoylglycerol | cytosol_0 | 2.7.7.41 | Flavobacterium_sp._A33_bc77__testmultiplegenomes.RAST.CDS.1360 | -
palmitoyl-1-acylglycerol-3-phosphate O-acyltransferase | Palmitoyl-CoA + 1-hexadecanoyl-sn-glycerol 3-phosphate → CoA + 1,2-dihexadecanoyl-sn-glycerol 3-phosphate | cytosol_0 | 2.3.1.51 | Flavobacterium_sp._A33_bc77__testmultiplegenomes.RAST.CDS.2203 | -
Lysophospholipase L1 (2-acylglycerophosphotidate, n-C16:1) (periplasm) | H2O + 1-hexadec-9-enoyl-sn-glycerol 3-phosphate ⇌ 2 H+ + Glycerol-3-phosphate + hexadecenoate | cytosol_0 | 3.1.1.5 | Flavobacterium_sp._A33_bc77__testmultiplegenomes.RAST.CDS.975 | -
Lysophospholipase L1 (2-acylglycerophosphotidate, n-C14:0) (periplasm) | H2O + 1-tetradecanoyl-sn-glycerol 3-phosphate ⇌ H+ + Glycerol-3-phosphate + Myristic acid | cytosol_0 | 3.1.1.5 | Flavobacterium_sp._A33_bc77__testmultiplegenomes.RAST.CDS.975 | -
Phosphatidylglycerol synthase (n-C18:0) | CDP-1,2-dioctadecanoylglycerol + Glycerol-3-phosphate → CMP + Phosphatidylglycerophosphate dioctadecanoyl | cytosol_0 | 2.7.8.5 | unknown gene | -
phosphatidylglycerol phosphate phosphatase (n-C18:0) | H2O + Phosphatidylglycerophosphate dioctadecanoyl → Phosphate + Phosphatidylglycerol dioctadecanoyl + H+ | cytosol_0 | 3.1.3.27 | unknown gene | -
stearoyl-cardiolipin synthase | 2 Phosphatidylglycerol dioctadecanoyl → Stearoylcardiolipin (B. subtilis) + Glycerol | cytosol_0 | - | unknown gene | -
Lysophospholipase L2 (2-acylglycerophosphoethanolamine, n-C14:0) | H2O + 2-Acyl-sn-glycero-3-phosphoethanolamine tetradecanoyl ⇌ H+ + Glycerophosphoethanolamine + Myristic acid | cytosol_0 | 3.1.1.5 | Flavobacterium_sp._A33_bc77__testmultiplegenomes.RAST.CDS.975 | -
Lysophospholipase L1 (2-acylglycerophosphoethanolamine, n-C16:1) (periplasm) | H2O + 1-Acyl-sn-glycero-3-phosphoethanolamine hexadec-9-enoyl ⇌ H+ + Glycerophosphoethanolamine + hexadecenoate | cytosol_0 | 3.1.1.5 | Flavobacterium_sp._A33_bc77__testmultiplegenomes.RAST.CDS.975 | -
Lysophospholipase L2 (2-acylglycerophosphoethanolamine, n-C12:0) | H2O + 2-Acyl-sn-glycero-3-phosphoethanolamine dodecanoyl ⇌ H+ + Glycerophosphoethanolamine + ddca | cytosol_0 | 3.1.1.5 | Flavobacterium_sp._A33_bc77__testmultiplegenomes.RAST.CDS.975 | -
Lysophospholipase L2 (2-acylglycerophosphoethanolamine, n-C16:0) | H2O + 2-Acyl-sn-glycero-3-phosphoethanolamine (n-C16:0) ⇌ H+ + Palmitate + Glycerophosphoethanolamine | cytosol_0 | 3.1.1.5 | Flavobacterium_sp._A33_bc77__testmultiplegenomes.RAST.CDS.975 | -
Lysophospholipase L1 (2-acylglycerophosphoglycerol, n-C16:0) (periplasm) | H2O + 1-Acyl-sn-glycero-3-phosphoglycerol hexadecanoyl ⇌ H+ + Palmitate + Glycerophosphoglycerol | cytosol_0 | 3.1.1.5 | Flavobacterium_sp._A33_bc77__testmultiplegenomes.RAST.CDS.975 | -
Lysophospholipase L2 (2-acylglycerophosphoglycerol, n-C16:0) | H2O + 2-Acyl-sn-glycero-3-phosphoglycerol hexadecanoyl ⇌ H+ + Palmitate + Glycerophosphoglycerol | cytosol_0 | 3.1.1.5 | Flavobacterium_sp._A33_bc77__testmultiplegenomes.RAST.CDS.975 | -
Lysophospholipase L1 (2-acylglycerophosphoethanolamine, n-C16:0) (periplasm) | H2O + 1-Acyl-sn-glycero-3-phosphoethanolamine hexadecanoyl ⇌ H+ + Palmitate + Glycerophosphoethanolamine | cytosol_0 | 3.1.1.5 | Flavobacterium_sp._A33_bc77__testmultiplegenomes.RAST.CDS.975 | -
Lysophospholipase L2 (2-acylglycerophosphoethanolamine, n-C18:1) | H2O + 2-Acyl-sn-glycero-3-phosphoethanolamine octadec-11-enoyl ⇌ H+ + Glycerophosphoethanolamine + octadecenoate | cytosol_0 | 3.1.1.5 | Flavobacterium_sp._A33_bc77__testmultiplegenomes.RAST.CDS.975 | -
Lysophospholipase L2 (2-acylglycerophosphoethanolamine, n-C18:0) | H2O + 2-Acyl-sn-glycero-3-phosphoethanolamine (n-C18:0) ⇌ H+ + Glycerophosphoethanolamine + ocdca | cytosol_0 | 3.1.1.5 | Flavobacterium_sp._A33_bc77__testmultiplegenomes.RAST.CDS.975 | -
Lysophospholipase L1 (2-acylglycerophosphoethanolamine, n-C14:0) (periplasm) | H2O + 1-Acyl-sn-glycero-3-phosphoethanolamine tetradecanoyl ⇌ H+ + Glycerophosphoethanolamine + Myristic acid | cytosol_0 | 3.1.1.5 | Flavobacterium_sp._A33_bc77__testmultiplegenomes.RAST.CDS.975 | -
Lysophospholipase L1 (2-acylglycerophosphoethanolamine, n-C12:0) (periplasm) | H2O + 1-Acyl-sn-glycero-3-phosphoethanolamine dodecanoyl ⇌ H+ + Glycerophosphoethanolamine + ddca | cytosol_0 | 3.1.1.5 | Flavobacterium_sp._A33_bc77__testmultiplegenomes.RAST.CDS.975 | -
Lysophospholipase L1 (2-acylglycerophosphoethanolamine, n-C14:1) (periplasm) | H2O + 1-Acyl-sn-glycero-3-phosphoethanolamine tetradec-7-enoyl ⇌ H+ + Glycerophosphoethanolamine + tetradecenoate | cytosol_0 | 3.1.1.5 | Flavobacterium_sp._A33_bc77__testmultiplegenomes.RAST.CDS.975 | -
Lysophospholipase L2 (2-acylglycerophosphoethanolamine, n-C16:1) | H2O + 2-Acyl-sn-glycero-3-phosphoethanolamine hexadec-9-enoyl ⇌ H+ + Glycerophosphoethanolamine + hexadecenoate | cytosol_0 | 3.1.1.5 | Flavobacterium_sp._A33_bc77__testmultiplegenomes.RAST.CDS.975 | -
Lysophospholipase L1 (2-acylglycerophosphoglycerol, n-C16:1) (periplasm) | H2O + 1-Acyl-sn-glycero-3-phosphoglycerol hexadec-9-enoyl ⇌ H+ + Glycerophosphoglycerol + hexadecenoate | cytosol_0 | 3.1.1.5 | Flavobacterium_sp._A33_bc77__testmultiplegenomes.RAST.CDS.975 | -
Glycerophosphodiester phosphodiesterase (Glycerophosphoglycerol) | H2O + Glycerophosphoglycerol → H+ + Glycerol-3-phosphate + Glycerol | cytosol_0 | 3.1.4.46 | Flavobacterium_sp._A33_bc77__testmultiplegenomes.RAST.CDS.2932 or Flavobacterium_sp._A33_bc77__testmultiplegenomes.RAST.CDS.3428 | -
Lysophospholipase L2 (2-acylglycerophosphoglycerol, n-C12:0) | H2O + 2-Acyl-sn-glycero-3-phosphoglycerol dodecanoyl ⇌ H+ + ddca + Glycerophosphoglycerol | cytosol_0 | 3.1.1.5 | Flavobacterium_sp._A33_bc77__testmultiplegenomes.RAST.CDS.975 | -
Lysophospholipase L1 (2-acylglycerophosphoglycerol, n-C12:0) (periplasm) | H2O + 1-Acyl-sn-glycero-3-phosphoglycerol dodecanoyl ⇌ H+ + ddca + Glycerophosphoglycerol | cytosol_0 | 3.1.1.5 | Flavobacterium_sp._A33_bc77__testmultiplegenomes.RAST.CDS.975 | -
Lysophospholipase L1 (2-acylglycerophosphoglycerol, n-C18:0) (periplasm) | H2O + 1-Acyl-sn-glycero-3-phosphoglycerol octadecanoyl ⇌ H+ + ocdca + Glycerophosphoglycerol | cytosol_0 | 3.1.1.5 | Flavobacterium_sp._A33_bc77__testmultiplegenomes.RAST.CDS.975 | -
Lysophospholipase L2 (2-acylglycerophosphoglycerol, n-C18:0) | H2O + 2-Acyl-sn-glycero-3-phosphoglycerol octadecanoyl ⇌ H+ + ocdca + Glycerophosphoglycerol | cytosol_0 | 3.1.1.5 | Flavobacterium_sp._A33_bc77__testmultiplegenomes.RAST.CDS.975 | -
Lysophospholipase L1 (2-acylglycerophosphoglycerol, n-C14:1) (periplasm) | H2O + 1-Acyl-sn-glycero-3-phosphoglycerol tetradec-7-enoyl ⇌ H+ + Glycerophosphoglycerol + tetradecenoate | cytosol_0 | 3.1.1.5 | Flavobacterium_sp._A33_bc77__testmultiplegenomes.RAST.CDS.975 | -
Lysophospholipase L2 (2-acylglycerophosphoglycerol, n-C14:0) | H2O + 2-Acyl-sn-glycero-3-phosphoglycerol tetradecanoyl ⇌ H+ + Glycerophosphoglycerol + Myristic acid | cytosol_0 | 3.1.1.5 | Flavobacterium_sp._A33_bc77__testmultiplegenomes.RAST.CDS.975 | -
Lysophospholipase L2 (2-acylglycerophosphoglycerol, n-C18:1) | H2O + 2-Acyl-sn-glycero-3-phosphoglycerol octadec-11-enoyl ⇌ H+ + Glycerophosphoglycerol + octadecenoate | cytosol_0 | 3.1.1.5 | Flavobacterium_sp._A33_bc77__testmultiplegenomes.RAST.CDS.975 | -
Lysophospholipase L1 (2-acylglycerophosphoglycerol, n-C14:0) (periplasm) | H2O + 1-Acyl-sn-glycero-3-phosphoglycerol tetradecanoyl ⇌ H+ + Glycerophosphoglycerol + Myristic acid | cytosol_0 | 3.1.1.5 | Flavobacterium_sp._A33_bc77__testmultiplegenomes.RAST.CDS.975 | -
Lysophospholipase L1 (2-acylglycerophosphoglycerol, n-C18:1) (periplasm) | H2O + 1-Acyl-sn-glycero-3-phosphoglycerol octadec-11-enoyl ⇌ H+ + Glycerophosphoglycerol + octadecenoate | cytosol_0 | 3.1.1.5 | Flavobacterium_sp._A33_bc77__testmultiplegenomes.RAST.CDS.975 | -
Lysophospholipase L2 (2-acylglycerophosphoglycerol, n-C16:1) | H2O + 2-Acyl-sn-glycero-3-phosphoglycerol hexadec-9-enoyl ⇌ H+ + Glycerophosphoglycerol + hexadecenoate | cytosol_0 | 3.1.1.5 | Flavobacterium_sp._A33_bc77__testmultiplegenomes.RAST.CDS.975 | -
fatty-acid--CoA ligase (hexadecenoate), peroxisomal | ATP + CoA + hexadecenoate → PPi + AMP + Hexadecenoyl-CoA | cytosol_0 | - | Flavobacterium_sp._A33_bc77__testmultiplegenomes.RAST.CDS.3763 or Flavobacterium_sp._A33_bc77__testmultiplegenomes.RAST.CDS.3544 | -
fatty-acid--CoA ligase (octadecenoate) | ATP + CoA + octadecenoate → PPi + AMP + Octadecenoyl-CoA | cytosol_0 | - | Flavobacterium_sp._A33_bc77__testmultiplegenomes.RAST.CDS.3544 or Flavobacterium_sp._A33_bc77__testmultiplegenomes.RAST.CDS.3763 | -
CDP-diacylglycerol synthetase (n-C12:0) | CTP + 1,2-didodecanoyl-sn-glycerol 3-phosphate → PPi + H+ + CDP-1,2-didodecanoylglycerol | cytosol_0 | 2.7.7.41 | Flavobacterium_sp._A33_bc77__testmultiplegenomes.RAST.CDS.1360 | -
CDP-diacylglycerol synthetase (n-C16:1) | CTP + 1,2-dihexadec-9-enoyl-sn-glycerol 3-phosphate → PPi + H+ + CDP-1,2-dihexadec-9-enoylglycerol | cytosol_0 | 2.7.7.41 | Flavobacterium_sp._A33_bc77__testmultiplegenomes.RAST.CDS.1360 | -
CDP-diacylglycerol synthetase (n-C18:0) | CTP + 1,2-dioctadecanoyl-sn-glycerol 3-phosphate → PPi + H+ + CDP-1,2-dioctadecanoylglycerol | cytosol_0 | 2.7.7.41 | Flavobacterium_sp._A33_bc77__testmultiplegenomes.RAST.CDS.1360 | -
DNA replication | → DNA replication | cytosol_0 | - | Flavobacterium_sp._A33_bc77__testmultiplegenomes.RAST.CDS.651 or (Flavobacterium_sp._A33_bc77__testmultiplegenomes.RAST.CDS.1010 and Flavobacterium_sp._A33_bc77__testmultiplegenomes.RAST.CDS.2872 and Flavobacterium_sp._A33_bc77__testmultiplegenomes.RAST.CDS.1737 and (Flavobacterium_sp._A33_bc77__testmultiplegenomes.RAST.CDS.2166 or Flavobacterium_sp._A33_bc77__testmultiplegenomes.RAST.CDS.2683 or Flavobacterium_sp._A33_bc77__testmultiplegenomes.RAST.CDS.430 or Flavobacterium_sp._A33_bc77__testmultiplegenomes.RAST.CDS.889) and (Flavobacterium_sp._A33_bc77__testmultiplegenomes.RAST.CDS.673 or Flavobacterium_sp._A33_bc77__testmultiplegenomes.RAST.CDS.672) and Flavobacterium_sp._A33_bc77__testmultiplegenomes.RAST.CDS.1634 and Flavobacterium_sp._A33_bc77__testmultiplegenomes.RAST.CDS.1664 and Flavobacterium_sp._A33_bc77__testmultiplegenomes.RAST.CDS.1888 and Flavobacterium_sp._A33_bc77__testmultiplegenomes.RAST.CDS.1270 and Flavobacterium_sp._A33_bc77__testmultiplegenomes.RAST.CDS.2581 and Flavobacterium_sp._A33_bc77__testmultiplegenomes.RAST.CDS.601) or Flavobacterium_sp._A33_bc77__testmultiplegenomes.RAST.CDS.1946 | -
aminopeptidase | H2O + gly-asp-L ⇌ Glycine + L-Aspartate | cytosol_0 | 3.4.13.18 | Flavobacterium_sp._A33_bc77__testmultiplegenomes.RAST.CDS.1979 or Flavobacterium_sp._A33_bc77__testmultiplegenomes.RAST.CDS.694 | -
Gly-Phe aminopeptidase | H2O + Gly-Phe ⇌ Glycine + L-Phenylalanine | cytosol_0 | 3.4.11.2 | Flavobacterium_sp._A33_bc77__testmultiplegenomes.RAST.CDS.1979 or Flavobacterium_sp._A33_bc77__testmultiplegenomes.RAST.CDS.694 | -
aminopeptidase | H2O + L-alanylglycine ⇌ Glycine + L-Alanine | cytosol_0 | 3.4.13.18 | Flavobacterium_sp._A33_bc77__testmultiplegenomes.RAST.CDS.1979 or Flavobacterium_sp._A33_bc77__testmultiplegenomes.RAST.CDS.694 | -
Gly-Try aminopeptidase | H2O + Gly-Tyr ⇌ Glycine + L-Tyrosine | cytosol_0 | 3.4.11.2 | Flavobacterium_sp._A33_bc77__testmultiplegenomes.RAST.CDS.1979 or Flavobacterium_sp._A33_bc77__testmultiplegenomes.RAST.CDS.694 | -
aminopeptidase | H2O + Gly-Gln ⇌ Glycine + L-Glutamine | cytosol_0 | 3.4.13.18 | Flavobacterium_sp._A33_bc77__testmultiplegenomes.RAST.CDS.1979 or Flavobacterium_sp._A33_bc77__testmultiplegenomes.RAST.CDS.694 | -
Gly-Cys aminopeptidase | H2O + Gly-Cys ⇌ Glycine + L-Cysteine | cytosol_0 | 3.4.11.2 | Flavobacterium_sp._A33_bc77__testmultiplegenomes.RAST.CDS.1979 or Flavobacterium_sp._A33_bc77__testmultiplegenomes.RAST.CDS.694 | -
methionyl aminopeptidase | H2O + gly-glu-L ⇌ L-Glutamate + Glycine | cytosol_0 | - | Flavobacterium_sp._A33_bc77__testmultiplegenomes.RAST.CDS.1979 or Flavobacterium_sp._A33_bc77__testmultiplegenomes.RAST.CDS.694 | -
10-Formyltetrahydrofolate:L-glutamate ligase (ADP-forming) | ATP + L-Glutamate + 10-Formyltetrahydrofolate → ADP + Phosphate + H+ + 10-Formyl-THF-L-glutamate | cytosol_0 | 6.3.2.12, 6.3.2.17 | Flavobacterium_sp._A33_bc77__testmultiplegenomes.RAST.CDS.3089 and Flavobacterium_sp._A33_bc77__testmultiplegenomes.RAST.CDS.3089 | -
methionyl aminopeptidase | H2O + ala-L-glu-L ⇌ L-Glutamate + L-Alanine | cytosol_0 | - | Flavobacterium_sp._A33_bc77__testmultiplegenomes.RAST.CDS.1979 or Flavobacterium_sp._A33_bc77__testmultiplegenomes.RAST.CDS.694 | -
gamma glutamyltranspeptidase family protein | L-Glutamate + H+ + L-3-Cyanoalanine → H2O + CO2 + gamma-Glutamyl-3-aminopropiononitrile | cytosol_0 | 2.3.2.2 | Flavobacterium_sp._A33_bc77__testmultiplegenomes.RAST.CDS.762 | -
methionyl aminopeptidase | H2O + ala-L-Thr-L ⇌ L-Alanine + L-Threonine | cytosol_0 | - | Flavobacterium_sp._A33_bc77__testmultiplegenomes.RAST.CDS.1979 or Flavobacterium_sp._A33_bc77__testmultiplegenomes.RAST.CDS.694 | -
aminopeptidase | H2O + Ala-Gln ⇌ L-Alanine + L-Glutamine | cytosol_0 | 3.4.13.18 | Flavobacterium_sp._A33_bc77__testmultiplegenomes.RAST.CDS.1979 or Flavobacterium_sp._A33_bc77__testmultiplegenomes.RAST.CDS.694 | -
aminopeptidase | H2O + ala-L-asp-L ⇌ L-Alanine + L-Aspartate | cytosol_0 | 3.4.13.18 | Flavobacterium_sp._A33_bc77__testmultiplegenomes.RAST.CDS.1979 or Flavobacterium_sp._A33_bc77__testmultiplegenomes.RAST.CDS.694 | -
aminopeptidase | H2O + Ala-His ⇌ L-Alanine + L-Histidine | cytosol_0 | 3.4.13.18 | Flavobacterium_sp._A33_bc77__testmultiplegenomes.RAST.CDS.1979 or Flavobacterium_sp._A33_bc77__testmultiplegenomes.RAST.CDS.694 | -
methionyl aminopeptidase | H2O + H+ + met-L-ala-L ⇌ L-Alanine + L-Methionine | cytosol_0 | - | Flavobacterium_sp._A33_bc77__testmultiplegenomes.RAST.CDS.1979 or Flavobacterium_sp._A33_bc77__testmultiplegenomes.RAST.CDS.694 | -
aminopeptidase | H2O + Gly-Met ⇌ Glycine + L-Methionine | cytosol_0 | 3.4.13.18 | Flavobacterium_sp._A33_bc77__testmultiplegenomes.RAST.CDS.1979 or Flavobacterium_sp._A33_bc77__testmultiplegenomes.RAST.CDS.694 | -
Gly-Leu aminopeptidase | H2O + Gly-Leu ⇌ Glycine + L-Leucine | cytosol_0 | 3.4.11.2 | Flavobacterium_sp._A33_bc77__testmultiplegenomes.RAST.CDS.1979 or Flavobacterium_sp._A33_bc77__testmultiplegenomes.RAST.CDS.694 | -
methionyl aminopeptidase | H2O + gly-asn-L ⇌ Glycine + L-Asparagine | cytosol_0 | - | Flavobacterium_sp._A33_bc77__testmultiplegenomes.RAST.CDS.1979 or Flavobacterium_sp._A33_bc77__testmultiplegenomes.RAST.CDS.694 | -
L phenylalanine tetrahydrobiopterin oxygen oxidoreductase4 hydroxylating | O2 + L-Phenylalanine + Tetrahydrobiopterin → L-Tyrosine + 4a-Hydroxytetrahydrobiopterin | cytosol_0 | 1.14.16.1 | Flavobacterium_sp._A33_bc77__testmultiplegenomes.RAST.CDS.1815 or Flavobacterium_sp._A33_bc77__testmultiplegenomes.RAST.CDS.1816 | -
Sulfate adenyltransferase | H2O + ATP + GTP + Sulfate → Phosphate + PPi + GDP + H+ + APS | cytosol_0 | - | Flavobacterium_sp._A33_bc77__testmultiplegenomes.RAST.CDS.3020 and (Flavobacterium_sp._A33_bc77__testmultiplegenomes.RAST.CDS.3017 or Flavobacterium_sp._A33_bc77__testmultiplegenomes.RAST.CDS.3018) | -
AMP sulfite thioredoxin disulfide oxidoreductaseadenosine 5 phosphosulfate forming | APS + trdrd → AMP + H+ + Sulfite + trdox | cytosol_0 | 1.8.4.10 | Flavobacterium_sp._A33_bc77__testmultiplegenomes.RAST.CDS.3016 | -
sulphite reductase | 3 H2O + H2S + 3 Oxidizedferredoxin ⇌ 6 H+ + Sulfite + 3 Reducedferredoxin | cytosol_0 | 1.8.7.1 | Flavobacterium_sp._A33_bc77__testmultiplegenomes.RAST.CDS.3021 | -
hydrogen ferredoxin oxidoreductase | 2 H+ + 2 Reducedferredoxin ⇌ 2 Oxidizedferredoxin + H2 | cytosol_0 | 1.12.7.2, 1.12.99.- | Flavobacterium_sp._A33_bc77__testmultiplegenomes.RAST.CDS.3122 or Flavobacterium_sp._A33_bc77__testmultiplegenomes.RAST.CDS.3472 or Flavobacterium_sp._A33_bc77__testmultiplegenomes.RAST.CDS.3180 | -
peptide-methionine:thioredoxin-disulfide S-oxidoreductase | H2O + trdox + Peptide-L-methionine ⇌ trdrd + Peptide-L-methionine (R)-S-oxide | cytosol_0 | 1.8.4.12 | Flavobacterium_sp._A33_bc77__testmultiplegenomes.RAST.CDS.3829 or Flavobacterium_sp._A33_bc77__testmultiplegenomes.RAST.CDS.803 | -
O3 acetyl L serine thiosulfate 2 amino 2 carboxyethyltransferase reducing L cysteine forming | H2S2O3 + O-Acetyl-L-serine + trdrd → Acetate + H+ + Sulfite + L-Cysteine + trdox | cytosol_0 | 2.5.1.47, 2.5.1.49 | Flavobacterium_sp._A33_bc77__testmultiplegenomes.RAST.CDS.3728 | -
hydrogen peroxide reductase (thioredoxin) | H2O2 + trdrd → 2 H2O + trdox | cytosol_0 | 1.11.1.- | Flavobacterium_sp._A33_bc77__testmultiplegenomes.RAST.CDS.1479 or Flavobacterium_sp._A33_bc77__testmultiplegenomes.RAST.CDS.3322 | -
O-Succinylbenzoyl-CoA 1,4-dihydroxy-2-naphthoate-lyase | Succinylbenzoyl-CoA → CoA + 1-4-Dihydroxy-2-naphthoate | cytosol_0 | 4.1.3.36 | Flavobacterium_sp._A33_bc77__testmultiplegenomes.RAST.CDS.849 | -
1-tetradecanoyl-sn-glycerol 3-phosphate O-acyltransferase (n-C14:0) | H+ + Myristoyl-ACP + 1-tetradecanoyl-sn-glycerol 3-phosphate → ACP + 1,2-ditetradecanoyl-sn-glycerol 3-phosphate | cytosol_0 | 2.3.1.51 | (Flavobacterium_sp._A33_bc77__testmultiplegenomes.RAST.CDS.2599 or Flavobacterium_sp._A33_bc77__testmultiplegenomes.RAST.CDS.2573) or Flavobacterium_sp._A33_bc77__testmultiplegenomes.RAST.CDS.2203 | -
Lactose galactohydrolase | H2O + LACT ⇌ D-Glucose + Galactose | cytosol_0 | 3.2.1.108, 3.2.1.23 | Flavobacterium_sp._A33_bc77__testmultiplegenomes.RAST.CDS.1850 | -
Methyltransferase | S-Adenosyl-L-methionine + Tetrahydropteroyltri-L-glutamate → S-Adenosyl-homocysteine + H+ + 5-Methyltetrahydropteroyltri-L-glutamate | cytosol_0 | 2.1.1.- | Flavobacterium_sp._A33_bc77__testmultiplegenomes.RAST.CDS.2192 | -
diacylglycerol kinase (n-C14:1) | ATP + 1,2-Diacyl-sn-glycerol ditetradec-7-enoyl → ADP + 1,2-ditetradec-7-enoyl-sn-glycerol 3-phosphate | cytosol_0 | 2.7.1.107 | Flavobacterium_sp._A33_bc77__testmultiplegenomes.RAST.CDS.1089 | -
anteisoheptadecanoyl-Diacylglycerol kinase | ATP + 1,2-Dianteisoheptadecanoyl-sn-glycerol ⇌ ADP + 1,2-dianteisoheptadecanoyl-sn-glycerol 3-phosphate | cytosol_0 | 2.7.1.107 | Flavobacterium_sp._A33_bc77__testmultiplegenomes.RAST.CDS.1089 | -
anteisoheptadecanoyl-phosphatidate cytidylyltransferase | CTP + 1,2-dianteisoheptadecanoyl-sn-glycerol 3-phosphate → PPi + H+ + CDP-1,2-dianteisoheptadecanoylglycerol | cytosol_0 | 2.7.7.41 | Flavobacterium_sp._A33_bc77__testmultiplegenomes.RAST.CDS.1360 | -
6-methyl-trans-oct-2-enoyl-ACP:NAD+ oxidoreductase (A-specific) | NADH + H+ + 6-methyl-trans-oct-2-enoyl-ACP → NAD + 6-methyl-octanoyl-ACP | cytosol_0 | 1.3.1.0 | Flavobacterium_sp._A33_bc77__testmultiplegenomes.RAST.CDS.1250 | -
5-methyl-3-hydroxy-hexanoyl-ACP hydro-lyase | 5-methyl-3-hydroxy-hexanoyl-ACP ⇌ H2O + 5-methyl-trans-hex-2-enoyl-ACP | cytosol_0 | 4.2.1.0 | Flavobacterium_sp._A33_bc77__testmultiplegenomes.RAST.CDS.730 or Flavobacterium_sp._A33_bc77__testmultiplegenomes.RAST.CDS.655 | -